Phenylpropanoid biosynthesis in Rubrobacter xylanophilus (strain DSM 9941 / NBRC 16129)
Subsystem of Path2Models BMID000000141687, a genome-scale metabolic model of Rubrobacter xylanophilus (strain DSM 9941 / NBRC 16129). It holds 3 reactions and 2 genes.
The model assigns no subsystems; reactions are grouped by the KEGG pathway of their KEGG reaction, so a group may be only a fragment of its pathway. Arrows are two-way because the pipeline did not curate directions.

- NH4(+) + (2E)-3-phenylprop-2-enoate ⇌ L-phenylalanine in the intracellular. L-phenylalanine ammonia-lyase (trans-cinnamate-forming) (EC 4.3.1.24, 4.3.1.25, 4.3.1.5), encoded by Rxyl_1739.
- H2O + cis-beta-D-glucosyl-2-hydroxycinnamate ⇌ cis-2-coumarate + D-glucopyranose in the intracellular. beta-D-Glucosyl-2-coumarinate glucohydrolase (EC 3.2.1.21), encoded by Rxyl_2046.
- H2O + coumarin ⇌ H(+) + cis-2-coumarate in the intracellular. R04999, no gene assigned.

Genes: Rxyl_1739, Rxyl_2046